Threonine and Homoserine Biosynthesis in Shewanella frigidimarina NCIMB 400
Subsystem of Shewanella frigidimarina NCIMB 400 SEED model (ModelSEED/ProjectNotebooks), a genome-scale metabolic model of Shewanella frigidimarina NCIMB 400. It holds 4 reactions and 5 genes.

1. L-Homoserine:NAD+ oxidoreductase, EC 1.1.1.3
   NAD + L-Homoserine <=> NADH + H+ + L-Aspartate4-semialdehyde  (cytosol)
   Genes: (peg.2789) or (peg.3380)

2. O-Phospho-L-homoserine phospho-lyase (adding water), EC 4.2.3.1
   H2O + O-Phospho-L-homoserine => Phosphate + H+ + L-Threonine  (cytosol)
   Genes: peg.2787

3. ATP:L-aspartate 4-phosphotransferase, EC 2.7.2.4
   ATP + L-Aspartate + H+ <=> ADP + 4-Phospho-L-aspartate  (cytosol)
   Genes: (peg.2789) or (peg.3380) or (peg.510)

4. L-Aspartate-4-semialdehyde:NADP+ oxidoreductase (phosphorylating), EC 1.2.1.11
   NADPH + 4-Phospho-L-aspartate => NADP + Phosphate + L-Aspartate4-semialdehyde  (cytosol)
   Genes: peg.1343

Genes: peg.2789, peg.3380, peg.2787, peg.510, peg.1343